Organism: Bos taurus
Category: Metabolite Pathway / Metabolic
Propagated by homology from SMP0018586

## Description
A triglyceride (TG, triacylglycerol, TAG, or triacylglyceride) is an ester derived from glycerol and three fatty acids. Triglycerides are the main constituents of body fat in humans and other animals, as well as vegetable fat. They are also present in the blood to enable the bidirectional transference of adipose fat and blood glucose from the liver, and are a major component of human skin oils. (Wikipedia) De novo biosynthesis of triglycerides is also known as the phosphatidic acid pathway, and it is mainly associated with the liver and adipose tissue. All membrane-localized enzymes are coloured dark green in the image. First, dihydroxyacetone phosphate (or glycerone phosphate) from glycolysis is used by the cytosolic enzyme glycerol-3-phosphate dehydrogenase [NAD(+)] to synthesize sn-glycerol 3-phosphate. Second, the mitochondrial outer membrane enzyme glycerol-3-phosphate acyltransferase esterifies an acyl-group to the sn-1 position of sn-glycerol 3-phosphate to form 1-acyl-sn-glycerol 3-phosphate (lysophosphatidic acid or LPA). The next three steps are localized to the endoplasmic reticulum membrane. The enzyme 1-acyl-sn-glycerol-3-phosphate acyltransferase converts LPA into phosphatidic acid (1,2-diacyl-sn-glycerol 3-phosphate) by esterifying an acyl-group to the sn-2 position of the glycerol backbone. Next, magnesium-dependent phosphatidate phosphatase catalyzes the conversion of phosphatidic acid into diacylglycerol. Last, the enzyme diacylglycerol O-acyltransferase synthesizes triacylglycerol from diacylglycerol and a fatty acyl-CoA.

## Proteins
Glycerol-3-phosphate dehydrogenase [NAD(+)], cytoplasmic (GPD1, Q5EA88)

## Metabolites
Coenzyme A; DG(18:0/18:2(9Z,12Z)/0:0); Dihydroxyacetone phosphate; Glycerol 3-phosphate; Hydrogen Ion; Linoleoyl-CoA; LysoPA(18:0/0:0); NAD; NADH; Oleoyl-CoA; PA(18:0/18:2(9Z,12Z)); Phosphate; Stearoyl-CoA; TG(18:0/18:2(9Z,12Z)/18:1(9Z)); Water

## Reactions among these elements
1. Dihydroxyacetone phosphate + NADH => Glycerol 3-phosphate + NAD; catalyst: Glycerol-3-phosphate dehydrogenase [NAD(+)], cytoplasmic (GPD1)
2. Stearoyl-CoA + Glycerol 3-phosphate => Coenzyme A + LysoPA(18:0/0:0); catalyst: Glycerol-3-phosphate acyltransferase (GNPAT), glycerol-3-phosphate acyltransferase
3. LysoPA(18:0/0:0) + Linoleoyl-CoA => Coenzyme A + PA(18:0/18:2(9Z,12Z)); catalyst: 1-Acyl-sn-glycerol-3-phosphate acyltransferase (AGPAT1)
4. PA(18:0/18:2(9Z,12Z)) + Water => DG(18:0/18:2(9Z,12Z)/0:0) + Phosphate; catalyst: Phosphatidate phosphatase
5. DG(18:0/18:2(9Z,12Z)/0:0) + Oleoyl-CoA => TG(18:0/18:2(9Z,12Z)/18:1(9Z)) + Coenzyme A; catalyst: Diacylglycerol O-acyltransferase

## References
PMID 16305752, PMID 16276094, PMID 11860120, PMID 19393038, PMID 11827942, PMID 12077321

Pathway: De Novo Triacylglycerol Biosynthesis TG(18:0/18:2(9Z,12Z)/18:1(9Z)) (SMP0152392)